# Fatty acid metabolism - Streptococcus agalactiae NGBS572
KEGG pathway sagg01212
Organism: Streptococcus agalactiae NGBS572 (Prokaryotes > Bacteria > Bacilli > Streptococcus)
Projected from a reference pathway through KEGG orthologs, so not all of it need apply to this organism.
Class: Pathway map

Fatty acid biosynthesis, elongation (module M00083, complete in this genome)
(1) Acetyl-[acyl-carrier protein] + Malonyl-[acyl-carrier protein] => Acetoacetyl-[acp]. Acetyl-[acyl-carrier protein] + Malonyl-[acyl-carrier protein] <=> Acetoacetyl-[acp] + CO2 + Acyl-carrier protein (R04355, EC 2.3.1.179). Catalysed by 3-oxoacyl-[acyl-carrier-protein] synthase II: EN73_02035.
(2) Acetoacetyl-[acp] => (3R)-3-Hydroxybutanoyl-[acyl-carrier protein]. (3R)-3-Hydroxybutanoyl-[acyl-carrier protein] + NADP+ <=> Acetoacetyl-[acp] + NADPH + H+ (R04533, EC 1.1.1.100). Catalysed by 3-oxoacyl-[acyl-carrier protein] reductase: EN73_02030, fabG (EN73_07600).
(3) (3R)-3-Hydroxybutanoyl-[acyl-carrier protein] => But-2-enoyl-[acyl-carrier protein]. (3R)-3-Hydroxybutanoyl-[acyl-carrier protein] <=> But-2-enoyl-[acyl-carrier protein] + H2O (R04428, EC 4.2.1.59). Catalysed by 3-hydroxyacyl-[acyl-carrier-protein] dehydratase: EN73_02045, EN73_03765.
(4) But-2-enoyl-[acyl-carrier protein] => Butyryl-[acp]. Butyryl-[acp] + NAD+ <=> But-2-enoyl-[acyl-carrier protein] + NADH + H+ (R04429, EC 1.3.1.9). Catalysed by enoyl-[acyl-carrier protein] reductase II: EN73_02020.
(5) Butyryl-[acp] + Malonyl-[acyl-carrier protein] => 3-Oxohexanoyl-[acp]. Butyryl-[acp] + Malonyl-[acyl-carrier protein] <=> 3-Oxohexanoyl-[acp] + CO2 + Acyl-carrier protein (R04952, EC 2.3.1.179). Catalysed by 3-oxoacyl-[acyl-carrier-protein] synthase II: EN73_02035.
(6) 3-Oxohexanoyl-[acp] => (3R)-3-Hydroxyhexanoyl-[acyl-carrier protein]. (3R)-3-Hydroxyhexanoyl-[acyl-carrier protein] + NADP+ <=> 3-Oxohexanoyl-[acp] + NADPH + H+ (R04953, EC 1.1.1.100). Catalysed by 3-oxoacyl-[acyl-carrier protein] reductase: EN73_02030, fabG.
(7) (3R)-3-Hydroxyhexanoyl-[acyl-carrier protein] => trans-Hex-2-enoyl-[acp]. (3R)-3-Hydroxyhexanoyl-[acyl-carrier protein] <=> trans-Hex-2-enoyl-[acp] + H2O (R04954, EC 4.2.1.59). Catalysed by 3-hydroxyacyl-[acyl-carrier-protein] dehydratase: EN73_02045, EN73_03765.
(8) trans-Hex-2-enoyl-[acp] => Hexanoyl-[acp]. Hexanoyl-[acp] + NAD+ <=> trans-Hex-2-enoyl-[acp] + NADH + H+ (R04955, EC 1.3.1.9). Catalysed by enoyl-[acyl-carrier protein] reductase II: EN73_02020.
(9) Hexanoyl-[acp] + Malonyl-[acyl-carrier protein] => 3-Oxooctanoyl-[acp]. Hexanoyl-[acp] + Malonyl-[acyl-carrier protein] <=> 3-Oxooctanoyl-[acp] + CO2 + Acyl-carrier protein (R04957, EC 2.3.1.179). Catalysed by 3-oxoacyl-[acyl-carrier-protein] synthase II: EN73_02035.
(10) 3-Oxooctanoyl-[acp] => (3R)-3-Hydroxyoctanoyl-[acyl-carrier protein]. (3R)-3-Hydroxyoctanoyl-[acyl-carrier protein] + NADP+ <=> 3-Oxooctanoyl-[acp] + NADPH + H+ (R04536, EC 1.1.1.100). Catalysed by 3-oxoacyl-[acyl-carrier protein] reductase: EN73_02030, fabG.
(11) (3R)-3-Hydroxyoctanoyl-[acyl-carrier protein] => trans-Oct-2-enoyl-[acp]. (3R)-3-Hydroxyoctanoyl-[acyl-carrier protein] <=> trans-Oct-2-enoyl-[acp] + H2O (R04537, EC 4.2.1.59). Catalysed by 3-hydroxyacyl-[acyl-carrier-protein] dehydratase: EN73_02045, EN73_03765.
(12) trans-Oct-2-enoyl-[acp] => Octanoyl-[acp]. Octanoyl-[acp] + NAD+ <=> trans-Oct-2-enoyl-[acp] + NADH + H+ (R04958, EC 1.3.1.9). Catalysed by enoyl-[acyl-carrier protein] reductase II: EN73_02020.
(13) Octanoyl-[acp] + Malonyl-[acyl-carrier protein] => 3-Oxodecanoyl-[acp]. Octanoyl-[acp] + Malonyl-[acyl-carrier protein] <=> 3-Oxodecanoyl-[acp] + CO2 + Acyl-carrier protein (R04960, EC 2.3.1.179). Catalysed by 3-oxoacyl-[acyl-carrier-protein] synthase II: EN73_02035.
(14) 3-Oxodecanoyl-[acp] => (3R)-3-Hydroxydecanoyl-[acyl-carrier protein]. (3R)-3-Hydroxydecanoyl-[acyl-carrier protein] + NADP+ <=> 3-Oxodecanoyl-[acp] + NADPH (R04534, EC 1.1.1.100). Catalysed by 3-oxoacyl-[acyl-carrier protein] reductase: EN73_02030, fabG.
(15) (3R)-3-Hydroxydecanoyl-[acyl-carrier protein] => trans-Dec-2-enoyl-[acp]. (3R)-3-Hydroxydecanoyl-[acyl-carrier protein] <=> trans-Dec-2-enoyl-[acp] + H2O (R04535, EC 4.2.1.59). Catalysed by 3-hydroxyacyl-[acyl-carrier-protein] dehydratase: EN73_02045, EN73_03765.
(16) trans-Dec-2-enoyl-[acp] => Decanoyl-[acp]. Decanoyl-[acp] + NAD+ <=> trans-Dec-2-enoyl-[acp] + NADH + H+ (R04961, EC 1.3.1.9). Catalysed by enoyl-[acyl-carrier protein] reductase II: EN73_02020.
(17) Decanoyl-[acp] + Malonyl-[acyl-carrier protein] => 3-Oxododecanoyl-[acp]. Decanoyl-[acp] + Malonyl-[acyl-carrier protein] <=> 3-Oxododecanoyl-[acp] + CO2 + Acyl-carrier protein (R04963, EC 2.3.1.179). Catalysed by 3-oxoacyl-[acyl-carrier-protein] synthase II: EN73_02035.
(18) 3-Oxododecanoyl-[acp] => (3R)-3-Hydroxydodecanoyl-[acyl-carrier protein]. (3R)-3-Hydroxydodecanoyl-[acyl-carrier protein] + NADP+ <=> 3-Oxododecanoyl-[acp] + NADPH + H+ (R04964, EC 1.1.1.100). Catalysed by 3-oxoacyl-[acyl-carrier protein] reductase: EN73_02030, fabG.
(19) (3R)-3-Hydroxydodecanoyl-[acyl-carrier protein] => trans-Dodec-2-enoyl-[acp]. (3R)-3-Hydroxydodecanoyl-[acyl-carrier protein] <=> trans-Dodec-2-enoyl-[acp] + H2O (R04965, EC 4.2.1.59). Catalysed by 3-hydroxyacyl-[acyl-carrier-protein] dehydratase: EN73_02045, EN73_03765.
(20) trans-Dodec-2-enoyl-[acp] => Dodecanoyl-[acyl-carrier protein]. Dodecanoyl-[acyl-carrier protein] + NAD+ <=> trans-Dodec-2-enoyl-[acp] + NADH + H+ (R04724, EC 1.3.1.9). Catalysed by enoyl-[acyl-carrier protein] reductase II: EN73_02020.
(21) Dodecanoyl-[acyl-carrier protein] + Malonyl-[acyl-carrier protein] => 3-Oxotetradecanoyl-[acp]. Dodecanoyl-[acyl-carrier protein] + Malonyl-[acyl-carrier protein] <=> 3-Oxotetradecanoyl-[acp] + CO2 + Acyl-carrier protein (R04726, EC 2.3.1.179). Catalysed by 3-oxoacyl-[acyl-carrier-protein] synthase II: EN73_02035.
(22) 3-Oxotetradecanoyl-[acp] => (3R)-3-Hydroxytetradecanoyl-[acyl-carrier protein]. (3R)-3-Hydroxytetradecanoyl-[acyl-carrier protein] + NADP+ <=> 3-Oxotetradecanoyl-[acp] + NADPH + H+ (R04566, EC 1.1.1.100). Catalysed by 3-oxoacyl-[acyl-carrier protein] reductase: EN73_02030, fabG.
(23) (3R)-3-Hydroxytetradecanoyl-[acyl-carrier protein] => trans-Tetradec-2-enoyl-[acp]. (3R)-3-Hydroxytetradecanoyl-[acyl-carrier protein] <=> trans-Tetradec-2-enoyl-[acp] + H2O (R04568, EC 4.2.1.59). Catalysed by 3-hydroxyacyl-[acyl-carrier-protein] dehydratase: EN73_02045, EN73_03765.
(24) trans-Tetradec-2-enoyl-[acp] => Tetradecanoyl-[acp]. Tetradecanoyl-[acp] + NAD+ <=> trans-Tetradec-2-enoyl-[acp] + NADH + H+ (R04966, EC 1.3.1.9). Catalysed by enoyl-[acyl-carrier protein] reductase II: EN73_02020.
(25) Tetradecanoyl-[acp] + Malonyl-[acyl-carrier protein] => 3-Oxohexadecanoyl-[acp]. Tetradecanoyl-[acp] + Malonyl-[acyl-carrier protein] <=> 3-Oxohexadecanoyl-[acp] + CO2 + Acyl-carrier protein (R04968, EC 2.3.1.179). Catalysed by 3-oxoacyl-[acyl-carrier-protein] synthase II: EN73_02035.
(26) 3-Oxohexadecanoyl-[acp] => (3R)-3-Hydroxypalmitoyl-[acyl-carrier protein]. (3R)-3-Hydroxypalmitoyl-[acyl-carrier protein] + NADP+ <=> 3-Oxohexadecanoyl-[acp] + NADPH + H+ (R04543, EC 1.1.1.100). Catalysed by 3-oxoacyl-[acyl-carrier protein] reductase: EN73_02030, fabG.
(27) (3R)-3-Hydroxypalmitoyl-[acyl-carrier protein] => trans-Hexadec-2-enoyl-[acp]. (3R)-3-Hydroxypalmitoyl-[acyl-carrier protein] <=> trans-Hexadec-2-enoyl-[acp] + H2O (R04544, EC 4.2.1.59). Catalysed by 3-hydroxyacyl-[acyl-carrier-protein] dehydratase: EN73_02045, EN73_03765.
(28) trans-Hexadec-2-enoyl-[acp] => Hexadecanoyl-[acp]. Hexadecanoyl-[acp] + NAD+ <=> trans-Hexadec-2-enoyl-[acp] + NADH + H+ (R04969, EC 1.3.1.9). Catalysed by enoyl-[acyl-carrier protein] reductase II: EN73_02020.

Fatty acid biosynthesis, initiation (module M00082, complete in this genome)
(1) Acetyl-CoA => Malonyl-CoA. ATP + Acetyl-CoA + HCO3- <=> ADP + Orthophosphate + Malonyl-CoA (R00742, EC 6.4.1.2). Catalysed by acetyl-CoA carboxylase, biotin carboxylase subunit: EN73_02050; acetyl-CoA carboxylase carboxyl transferase subunit alpha: EN73_02060; acetyl-CoA carboxylase carboxyl transferase subunit beta: EN73_02055; acetyl-CoA carboxylase biotin carboxyl carrier protein: EN73_02040.
(2) Malonyl-CoA => Malonyl-[acyl-carrier protein]. Malonyl-CoA + Acyl-carrier protein <=> CoA + Malonyl-[acyl-carrier protein] (R01626, EC 2.3.1.39). Catalysed by [acyl-carrier-protein] S-malonyltransferase: EN73_02025.
(3) From the substrate of step 1: Acetyl-CoA => Acetyl-[acyl-carrier protein]. Reaction R01624. No gene is listed for this step.
(4) Acetyl-[acyl-carrier protein] + Malonyl-[acyl-carrier protein] => Acetoacetyl-[acp]. Reaction R04355 (EN73_02035), as in step 1 of module M00083.
  Alternative to steps 3-4: Acetyl-CoA + Malonyl-[acyl-carrier protein] => Acetoacetyl-[acp]. Acetyl-CoA + Malonyl-[acyl-carrier protein] <=> Acetoacetyl-[acp] + CoA + CO2 (R10707, EC 2.3.1.180). Catalysed by 3-oxoacyl-[acyl-carrier-protein] synthase III: EN73_02010.

Further reactions
  (S)-3-Hydroxyhexadecanoyl-CoA <=> 3-Oxopalmitoyl-CoA. (S)-3-Hydroxyhexadecanoyl-CoA + NAD+ <=> 3-Oxopalmitoyl-CoA + NADH + H+ (R04737, EC 1.1.1.35). Catalysed by 3-hydroxyacyl-CoA dehydrogenase: EN73_08195.
  (S)-3-Hydroxytetradecanoyl-CoA <=> 3-Oxotetradecanoyl-CoA. (S)-3-Hydroxytetradecanoyl-CoA + NAD+ <=> 3-Oxotetradecanoyl-CoA + NADH (R04739, EC 1.1.1.35). Catalysed by 3-hydroxyacyl-CoA dehydrogenase: EN73_08195.
  (S)-3-Hydroxydodecanoyl-CoA <=> 3-Oxododecanoyl-CoA. (S)-3-Hydroxydodecanoyl-CoA + NAD+ <=> 3-Oxododecanoyl-CoA + NADH + H+ (R04741, EC 1.1.1.35). Catalysed by 3-hydroxyacyl-CoA dehydrogenase: EN73_08195.
  (S)-Hydroxydecanoyl-CoA <=> 3-Oxodecanoyl-CoA. (S)-Hydroxydecanoyl-CoA + NAD+ <=> 3-Oxodecanoyl-CoA + NADH + H+ (R04743, EC 1.1.1.35). Catalysed by 3-hydroxyacyl-CoA dehydrogenase: EN73_08195.
  (S)-3-Hydroxyoctanoyl-CoA <=> 3-Oxooctanoyl-CoA. (S)-3-Hydroxyoctanoyl-CoA + NAD+ <=> 3-Oxooctanoyl-CoA + NADH + H+ (R04745, EC 1.1.1.35). Catalysed by 3-hydroxyacyl-CoA dehydrogenase: EN73_08195.
  (S)-Hydroxyhexanoyl-CoA <=> 3-Oxohexanoyl-CoA. (S)-Hydroxyhexanoyl-CoA + NAD+ <=> 3-Oxohexanoyl-CoA + NADH + H+ (R04748, EC 1.1.1.35). Catalysed by 3-hydroxyacyl-CoA dehydrogenase: EN73_08195.
  3-Oxohexanoyl-CoA <=> Butanoyl-CoA + Acetyl-CoA. Acetyl-CoA + Butanoyl-CoA <=> CoA + 3-Oxohexanoyl-CoA (R01177, EC 2.3.1.9). Catalysed by acetyl-CoA C-acetyltransferase: EN73_02795.
  (S)-3-Hydroxybutanoyl-CoA <=> Acetoacetyl-CoA. (S)-3-Hydroxybutanoyl-CoA + NAD+ <=> Acetoacetyl-CoA + NADH + H+ (R01975, EC 1.1.1.35). Catalysed by 3-hydroxyacyl-CoA dehydrogenase: EN73_08195.
  Acetoacetyl-CoA <=> Acetyl-CoA. 2 Acetyl-CoA <=> CoA + Acetoacetyl-CoA (R00238, EC 2.3.1.9). Catalysed by acetyl-CoA C-acetyltransferase: EN73_02795.
  Hexadecanoic acid => Palmitoyl-CoA. ATP + Hexadecanoic acid + CoA <=> AMP + Palmitoyl-CoA + Diphosphate (R01280, EC 6.2.1.3). Catalysed by long-chain-fatty-acid---CoA ligase: EN73_02800.
  Hexadecanoyl-[acp] => 3-Oxostearoyl-[acp]. Hexadecanoyl-[acp] + Malonyl-[acyl-carrier protein] <=> 3-Oxostearoyl-[acp] + Acyl-carrier protein + CO2 (R07762, EC 2.3.1.179). Catalysed by 3-oxoacyl-[acyl-carrier-protein] synthase II: EN73_02035.
  3-Oxostearoyl-[acp] => (3R)-3-Hydroxyoctadecanoyl-[acyl-carrier protein]. 3-Oxostearoyl-[acp] + NADPH + H+ <=> (3R)-3-Hydroxyoctadecanoyl-[acyl-carrier protein] + NADP+ (R07763, EC 1.1.1.100). Catalysed by 3-oxoacyl-[acyl-carrier protein] reductase: EN73_02030, fabG.
  (3R)-3-Hydroxyoctadecanoyl-[acyl-carrier protein] => (2E)-Octadecenoyl-[acp]. (3R)-3-Hydroxyoctadecanoyl-[acyl-carrier protein] <=> (2E)-Octadecenoyl-[acp] + H2O (R07764, EC 2.3.1.-, 4.2.1.-). Catalysed by 3-hydroxyacyl-[acyl-carrier-protein] dehydratase: EN73_02045, EN73_03765.
  (2E)-Octadecenoyl-[acp] => Octadecanoyl-[acyl-carrier protein]. (2E)-Octadecenoyl-[acp] + NADH + H+ <=> Octadecanoyl-[acyl-carrier protein] + NAD+ (R07765, EC 1.3.1.9). Catalysed by enoyl-[acyl-carrier protein] reductase II: EN73_02020.

Modules complete in this genome
  beta-Oxidation, acyl-CoA synthesis (M00086)
  Fatty acid biosynthesis, initiation (M00082)
  Fatty acid biosynthesis, elongation (M00083)
